Path2Models BMID000000141969: Polyketide sugar unit biosynthesis
Organism: Neisseria meningitidis serogroup C (strain 053442)
4 reactions and 14 genes.
The model assigns no subsystems; reactions are grouped by the KEGG pathway of their KEGG reaction, so a group may be only a fragment of its pathway. Arrows are two-way because the pipeline did not curate directions.

1. dTDP-6-deoxy-L-talose:NADP+ 4-oxidoreductase, EC 1.1.1.133, 1.1.1.134
   H(+) + dTDP-4-dehydro-6-deoxy-L-mannose(2-) + NADPH <-> NADP(+) + dTDP-6-deoxy-beta-L-mannose  (intracellular)
   Genes: NMCC_0720 or MetaCyc_GJ7Z_718_MONOMER

2. dTDP-4-dehydro-6-deoxy-D-glucose 3,5-epimerase, EC 5.1.3.13
   dTDP-4-dehydro-6-deoxy-L-mannose(2-) <-> dTDP-4-dehydro-6-deoxy-alpha-D-glucose  (intracellular)
   Genes: NMCC_0069 or NMCC_0089 or MetaCyc_GJ7Z_68_MONOMER

3. dTDPglucose 4,6-hydro-lyase, EC 4.2.1.46
   H2O + dTDP-4-dehydro-6-deoxy-alpha-D-glucose <-> dTDP-alpha-D-glucose  (intracellular)
   Genes: NMCC_0071 or NMCC_0087 or MetaCyc_GJ7Z_70_MONOMER or MetaCyc_GJ7Z_86_MONOMER or MetaCyc_GJ7Z_88_MONOMER

4. dTTP:alpha-D-glucose-1-phosphate thymidylyltransferase, EC 2.7.7.24, 2.7.7.33
   H(+) + diphosphate(3-) + dTDP-alpha-D-glucose <-> H(+) + dTTP(3-) + alpha-D-glucose 1-phosphate(2-)  (intracellular)
   Genes: NMCC_0070 or NMCC_0088 or MetaCyc_GJ7Z_69_MONOMER or MetaCyc_GJ7Z_87_MONOMER

Genes: NMCC_0720, MetaCyc_GJ7Z_718_MONOMER, NMCC_0069, NMCC_0089, MetaCyc_GJ7Z_68_MONOMER, NMCC_0071, NMCC_0087, MetaCyc_GJ7Z_70_MONOMER, MetaCyc_GJ7Z_86_MONOMER, MetaCyc_GJ7Z_88_MONOMER, NMCC_0070, NMCC_0088, MetaCyc_GJ7Z_69_MONOMER, MetaCyc_GJ7Z_87_MONOMER